ecModel (SysBioChalmers/EnzymeConstrained_humanModels): Omega-6 fatty acid metabolism
Organism: Homo sapiens
110 reactions and 33 genes.

1. HMR 2393 (HMR_2393)
   (7Z,10Z,13Z,16Z)-docosatetraenoyl-CoA + H+ + NADPH + O2 -> (4Z,7Z,10Z,13Z,16Z)-docosapentaenoyl-CoA + 2 H2O + NADP+  (cytosol)

2. (arm) (arm_HMR_2368)
   H+ + linoleoyl-CoA + NADPH + O2 -> pmet_HMR_2368  (cytosol)
   Genes: FADS2 or FADS1 or FADS3

3. (No1) (HMR_2368No1)
   0.0073409 prot_O95864 [extracellular] + pmet_HMR_2368 [cytosol] -> gamma-linolenoyl-CoA [cytosol] + 2 H2O [cytosol] + NADP+ [cytosol]
   Genes: FADS2

4. (arm) (arm_HMR_2371)
   gamma-linolenoyl-CoA + H+ + malonyl-CoA -> pmet_HMR_2371  (cytosol)
   Genes: ELOVL5 or ELOVL1 or ELOVL7 or ELOVL6 or ELOVL2

5. (No1) (HMR_2371No1)
   0.00010288 prot_Q9NYP7 [extracellular] + pmet_HMR_2371 [cytosol] -> 3-oxo-dihomo-gamma-linolenoyl-CoA [cytosol] + CO2 [cytosol] + CoA [cytosol]
   Genes: ELOVL5

6. HMR 2374 (HMR_2374)
   3-oxo-dihomo-gamma-linolenoyl-CoA + H+ + NADPH -> 3(S)-hydroxy-dihomo-gamma-linolenoyl-CoA + NADP+  (cytosol)

7. HMR 2376 (HMR_2376)
   3(S)-hydroxy-dihomo-gamma-linolenoyl-CoA -> H2O + trans-2-cis,cis,cis-8,11,14-eicosatetraenoyl-CoA  (cytosol)

8. (No1) (HMR_2378No1)
   H+ [cytosol] + NADPH [cytosol] + trans-2-cis,cis,cis-8,11,14-eicosatetraenoyl-CoA [cytosol] + 0.0016244 prot_Q9NZ01 [extracellular] -> dihomo-gamma-linolenoyl-CoA [cytosol] + NADP+ [cytosol]
   Genes: TECR

9. (arm) (arm_HMR_2380)
   dihomo-gamma-linolenoyl-CoA + H+ + NADPH + O2 -> pmet_HMR_2380  (cytosol)
   Genes: FADS2 or FADS1 or FADS3

10. (No1) (HMR_2380No1)
   0.0073409 prot_O95864 [extracellular] + pmet_HMR_2380 [cytosol] -> arachidonyl-CoA [cytosol] + 2 H2O [cytosol] + NADP+ [cytosol]
   Genes: FADS2

11. (arm) (arm_HMR_2383)
   arachidonyl-CoA + H+ + malonyl-CoA -> pmet_HMR_2383  (cytosol)
   Genes: ELOVL5 or ELOVL1 or ELOVL7 or ELOVL6 or ELOVL2

12. (No1) (HMR_2383No1)
   0.00010288 prot_Q9NYP7 [extracellular] + pmet_HMR_2383 [cytosol] -> 3-oxo-docosa-7,10,13,16-all-cis-tetraenoyl-CoA [cytosol] + CO2 [cytosol] + CoA [cytosol]
   Genes: ELOVL5

13. (No1) (HMR_2387No1)
   3-oxo-docosa-7,10,13,16-all-cis-tetraenoyl-CoA [cytosol] + H+ [cytosol] + NADPH [cytosol] + 4.7893e-05 prot_Q53GQ0 [extracellular] -> 3(S)-hydroxy-docosa-7,10,13,16-all-cis-tetraenoyl-CoA [cytosol] + NADP+ [cytosol]
   Genes: HSD17B12

14. (arm) (arm_HMR_2389)
   3(S)-hydroxy-docosa-7,10,13,16-all-cis-tetraenoyl-CoA -> pmet_HMR_2389  (cytosol)
   Genes: HACD3 or HIGD2A or HACD1 or HACD2

15. (No1) (HMR_2389No1)
   6.6138e-11 prot_Q9P035 [extracellular] + pmet_HMR_2389 [cytosol] -> (2E,7Z,10Z,13Z,16Z)-docosapentaenoyl-CoA [cytosol] + H2O [cytosol]
   Genes: HACD3

16. (No2) (HMR_2389No2)
   6.6138e-11 prot_Q9BW72 [extracellular] + pmet_HMR_2389 [cytosol] -> (2E,7Z,10Z,13Z,16Z)-docosapentaenoyl-CoA [cytosol] + H2O [cytosol]
   Genes: HIGD2A

17. (No3) (HMR_2389No3)
   6.6138e-11 prot_B0YJ81 [extracellular] + pmet_HMR_2389 [cytosol] -> (2E,7Z,10Z,13Z,16Z)-docosapentaenoyl-CoA [cytosol] + H2O [cytosol]
   Genes: HACD1

18. (No4) (HMR_2389No4)
   6.6138e-11 prot_Q6Y1H2 [extracellular] + pmet_HMR_2389 [cytosol] -> (2E,7Z,10Z,13Z,16Z)-docosapentaenoyl-CoA [cytosol] + H2O [cytosol]
   Genes: HACD2

19. (No2) (HMR_2383No2)
   0.00010288 prot_Q9BW60 [extracellular] + pmet_HMR_2383 [cytosol] -> 3-oxo-docosa-7,10,13,16-all-cis-tetraenoyl-CoA [cytosol] + CO2 [cytosol] + CoA [cytosol]
   Genes: ELOVL1

20. (No3) (HMR_2383No3)
   0.00010288 prot_A1L3X0 [extracellular] + pmet_HMR_2383 [cytosol] -> 3-oxo-docosa-7,10,13,16-all-cis-tetraenoyl-CoA [cytosol] + CO2 [cytosol] + CoA [cytosol]
   Genes: ELOVL7

21. (No4) (HMR_2383No4)
   0.00010288 prot_Q9H5J4 [extracellular] + pmet_HMR_2383 [cytosol] -> 3-oxo-docosa-7,10,13,16-all-cis-tetraenoyl-CoA [cytosol] + CO2 [cytosol] + CoA [cytosol]
   Genes: ELOVL6

22. (No5) (HMR_2383No5)
   0.00010288 prot_Q9NXB9 [extracellular] + pmet_HMR_2383 [cytosol] -> 3-oxo-docosa-7,10,13,16-all-cis-tetraenoyl-CoA [cytosol] + CO2 [cytosol] + CoA [cytosol]
   Genes: ELOVL2

23. (No2) (HMR_2380No2)
   0.00079365 prot_O60427 [extracellular] + pmet_HMR_2380 [cytosol] -> arachidonyl-CoA [cytosol] + 2 H2O [cytosol] + NADP+ [cytosol]
   Genes: FADS1

24. (No3) (HMR_2380No3)
   0.00079365 prot_Q9Y5Q0 [extracellular] + pmet_HMR_2380 [cytosol] -> arachidonyl-CoA [cytosol] + 2 H2O [cytosol] + NADP+ [cytosol]
   Genes: FADS3

25. (arm) (arm_HMR_2415)
   dihomo-gamma-linolenoyl-CoA + H+ + malonyl-CoA -> pmet_HMR_2415  (cytosol)
   Genes: ELOVL5 or ELOVL1 or ELOVL7 or ELOVL6 or ELOVL2

26. (No1) (HMR_2415No1)
   0.00010288 prot_Q9NYP7 [extracellular] + pmet_HMR_2415 [cytosol] -> 3-oxo-docosa-cis,cis,cis-10,13,16-trienoyl-CoA [cytosol] + CO2 [cytosol] + CoA [cytosol]
   Genes: ELOVL5

27. (No1) (HMR_2417No1)
   3-oxo-docosa-cis,cis,cis-10,13,16-trienoyl-CoA [cytosol] + H+ [cytosol] + NADPH [cytosol] + 4.7893e-05 prot_Q53GQ0 [extracellular] -> 3(S)-hydroxy-10,13,16-all-cis-docosatrienoyl-CoA [cytosol] + NADP+ [cytosol]
   Genes: HSD17B12

28. (arm) (arm_HMR_2419)
   3(S)-hydroxy-10,13,16-all-cis-docosatrienoyl-CoA -> pmet_HMR_2419  (cytosol)
   Genes: HACD3 or HIGD2A or HACD1 or HACD2

29. (No1) (HMR_2419No1)
   6.6138e-11 prot_Q9P035 [extracellular] + pmet_HMR_2419 [cytosol] -> H2O [cytosol] + trans,cis,cis,cis-2,10,13,16-docosatetraenoyl-CoA [cytosol]
   Genes: HACD3

30. (No1) (HMR_2421No1)
   H+ [cytosol] + NADPH [cytosol] + trans,cis,cis,cis-2,10,13,16-docosatetraenoyl-CoA [cytosol] + 0.0016244 prot_Q9NZ01 [extracellular] -> 10,13,16-docosatrienoyl-CoA [cytosol] + NADP+ [cytosol]
   Genes: TECR

31. (No2) (HMR_2419No2)
   6.6138e-11 prot_Q9BW72 [extracellular] + pmet_HMR_2419 [cytosol] -> H2O [cytosol] + trans,cis,cis,cis-2,10,13,16-docosatetraenoyl-CoA [cytosol]
   Genes: HIGD2A

32. (No3) (HMR_2419No3)
   6.6138e-11 prot_B0YJ81 [extracellular] + pmet_HMR_2419 [cytosol] -> H2O [cytosol] + trans,cis,cis,cis-2,10,13,16-docosatetraenoyl-CoA [cytosol]
   Genes: HACD1

33. (No4) (HMR_2419No4)
   6.6138e-11 prot_Q6Y1H2 [extracellular] + pmet_HMR_2419 [cytosol] -> H2O [cytosol] + trans,cis,cis,cis-2,10,13,16-docosatetraenoyl-CoA [cytosol]
   Genes: HACD2

34. (No2) (HMR_2415No2)
   0.00010288 prot_Q9BW60 [extracellular] + pmet_HMR_2415 [cytosol] -> 3-oxo-docosa-cis,cis,cis-10,13,16-trienoyl-CoA [cytosol] + CO2 [cytosol] + CoA [cytosol]
   Genes: ELOVL1

35. (No3) (HMR_2415No3)
   0.00010288 prot_A1L3X0 [extracellular] + pmet_HMR_2415 [cytosol] -> 3-oxo-docosa-cis,cis,cis-10,13,16-trienoyl-CoA [cytosol] + CO2 [cytosol] + CoA [cytosol]
   Genes: ELOVL7

36. (No4) (HMR_2415No4)
   0.00010288 prot_Q9H5J4 [extracellular] + pmet_HMR_2415 [cytosol] -> 3-oxo-docosa-cis,cis,cis-10,13,16-trienoyl-CoA [cytosol] + CO2 [cytosol] + CoA [cytosol]
   Genes: ELOVL6

37. (No5) (HMR_2415No5)
   0.00010288 prot_Q9NXB9 [extracellular] + pmet_HMR_2415 [cytosol] -> 3-oxo-docosa-cis,cis,cis-10,13,16-trienoyl-CoA [cytosol] + CO2 [cytosol] + CoA [cytosol]
   Genes: ELOVL2

38. (No2) (HMR_2371No2)
   0.00010288 prot_Q9BW60 [extracellular] + pmet_HMR_2371 [cytosol] -> 3-oxo-dihomo-gamma-linolenoyl-CoA [cytosol] + CO2 [cytosol] + CoA [cytosol]
   Genes: ELOVL1

39. (No3) (HMR_2371No3)
   0.00010288 prot_A1L3X0 [extracellular] + pmet_HMR_2371 [cytosol] -> 3-oxo-dihomo-gamma-linolenoyl-CoA [cytosol] + CO2 [cytosol] + CoA [cytosol]
   Genes: ELOVL7

40. (No4) (HMR_2371No4)
   0.00010288 prot_Q9H5J4 [extracellular] + pmet_HMR_2371 [cytosol] -> 3-oxo-dihomo-gamma-linolenoyl-CoA [cytosol] + CO2 [cytosol] + CoA [cytosol]
   Genes: ELOVL6

41. (No5) (HMR_2371No5)
   0.00010288 prot_Q9NXB9 [extracellular] + pmet_HMR_2371 [cytosol] -> 3-oxo-dihomo-gamma-linolenoyl-CoA [cytosol] + CO2 [cytosol] + CoA [cytosol]
   Genes: ELOVL2

42. (No2) (HMR_2368No2)
   0.00079365 prot_O60427 [extracellular] + pmet_HMR_2368 [cytosol] -> gamma-linolenoyl-CoA [cytosol] + 2 H2O [cytosol] + NADP+ [cytosol]
   Genes: FADS1

43. (No3) (HMR_2368No3)
   0.00079365 prot_Q9Y5Q0 [extracellular] + pmet_HMR_2368 [cytosol] -> gamma-linolenoyl-CoA [cytosol] + 2 H2O [cytosol] + NADP+ [cytosol]
   Genes: FADS3

44. (arm) (arm_HMR_2395)
   (7Z,10Z,13Z,16Z)-docosatetraenoyl-CoA + H+ + malonyl-CoA -> pmet_HMR_2395  (cytosol)
   Genes: ELOVL5 or ELOVL1 or ELOVL7 or ELOVL6 or ELOVL2

45. (No1) (HMR_2395No1)
   0.00010288 prot_Q9NYP7 [extracellular] + pmet_HMR_2395 [cytosol] -> 3-oxo-tetracosa-9,12,15,18-all-cis-tetraenoyl-CoA [cytosol] + CO2 [cytosol] + CoA [cytosol]
   Genes: ELOVL5

46. (No1) (HMR_2397No1)
   3-oxo-tetracosa-9,12,15,18-all-cis-tetraenoyl-CoA [cytosol] + H+ [cytosol] + NADPH [cytosol] + 4.7893e-05 prot_Q53GQ0 [extracellular] -> 3(S)-hydroxy-tetracosa-12,15,18,21-all-cis-tetraenoyl-CoA [cytosol] + NADP+ [cytosol]
   Genes: HSD17B12

47. (arm) (arm_HMR_2399)
   3(S)-hydroxy-tetracosa-12,15,18,21-all-cis-tetraenoyl-CoA -> pmet_HMR_2399  (cytosol)
   Genes: HACD3 or HIGD2A or HACD1 or HACD2

48. (No1) (HMR_2399No1)
   6.6138e-11 prot_Q9P035 [extracellular] + pmet_HMR_2399 [cytosol] -> 2-trans-9,12,15,18-all-cis-tetracosapentaenoyl-CoA [cytosol] + H2O [cytosol]
   Genes: HACD3

49. (No1) (HMR_2401No1)
   2-trans-9,12,15,18-all-cis-tetracosapentaenoyl-CoA [cytosol] + H+ [cytosol] + NADPH [cytosol] + 0.0016244 prot_Q9NZ01 [extracellular] -> (9Z,12Z,15Z,18Z)-tetracosatetraenoyl-CoA [cytosol] + NADP+ [cytosol]
   Genes: TECR

50. (No2) (HMR_2399No2)
   6.6138e-11 prot_Q9BW72 [extracellular] + pmet_HMR_2399 [cytosol] -> 2-trans-9,12,15,18-all-cis-tetracosapentaenoyl-CoA [cytosol] + H2O [cytosol]
   Genes: HIGD2A

51. (No3) (HMR_2399No3)
   6.6138e-11 prot_B0YJ81 [extracellular] + pmet_HMR_2399 [cytosol] -> 2-trans-9,12,15,18-all-cis-tetracosapentaenoyl-CoA [cytosol] + H2O [cytosol]
   Genes: HACD1

52. (No4) (HMR_2399No4)
   6.6138e-11 prot_Q6Y1H2 [extracellular] + pmet_HMR_2399 [cytosol] -> 2-trans-9,12,15,18-all-cis-tetracosapentaenoyl-CoA [cytosol] + H2O [cytosol]
   Genes: HACD2

53. (No2) (HMR_2395No2)
   0.00010288 prot_Q9BW60 [extracellular] + pmet_HMR_2395 [cytosol] -> 3-oxo-tetracosa-9,12,15,18-all-cis-tetraenoyl-CoA [cytosol] + CO2 [cytosol] + CoA [cytosol]
   Genes: ELOVL1

54. (No3) (HMR_2395No3)
   0.00010288 prot_A1L3X0 [extracellular] + pmet_HMR_2395 [cytosol] -> 3-oxo-tetracosa-9,12,15,18-all-cis-tetraenoyl-CoA [cytosol] + CO2 [cytosol] + CoA [cytosol]
   Genes: ELOVL7

55. (No4) (HMR_2395No4)
   0.00010288 prot_Q9H5J4 [extracellular] + pmet_HMR_2395 [cytosol] -> 3-oxo-tetracosa-9,12,15,18-all-cis-tetraenoyl-CoA [cytosol] + CO2 [cytosol] + CoA [cytosol]
   Genes: ELOVL6

56. (No5) (HMR_2395No5)
   0.00010288 prot_Q9NXB9 [extracellular] + pmet_HMR_2395 [cytosol] -> 3-oxo-tetracosa-9,12,15,18-all-cis-tetraenoyl-CoA [cytosol] + CO2 [cytosol] + CoA [cytosol]
   Genes: ELOVL2

57. (arm) (arm_HMR_2408)
   (6Z,9Z,12Z,15Z,18Z)-tetracosapentaenoyl-CoA + O2 -> pmet_HMR_2408  (peroxisome)
   Genes: ACOX3 or ACOX1

58. (No1) (HMR_2408No1)
   12.8601 prot_O15254 [extracellular] + pmet_HMR_2408 [peroxisome] -> H2O2 [peroxisome] + trans-2-all-cis-6,9,12,15,18-tetracosahexaenoyl-CoA [peroxisome]
   Genes: ACOX3

59. (No1) (HMR_2409No1)
   H2O [peroxisome] + trans-2-all-cis-6,9,12,15,18-tetracosahexaenoyl-CoA [peroxisome] + 1.5288e-07 prot_P40939 [extracellular] + 1.5288e-07 prot_Q08426 [extracellular] + 1.5288e-07 prot_O75521 [extracellular] + 1.5288e-07 prot_P42126 [extracellular] -> 3(S)-hydroxy-tetracosa-6,9,12,15,18-all-cis-pentaenoyl-CoA [peroxisome]
   Genes: HADHA and EHHADH and ECI1 and ECI2

60. (No1) (HMR_2410No1)
   3(S)-hydroxy-tetracosa-6,9,12,15,18-all-cis-pentaenoyl-CoA [peroxisome] + NAD+ [peroxisome] + 1.5288e-07 prot_Q08426 [extracellular] + 1.5288e-07 prot_P09110 [extracellular] + 1.5288e-07 prot_P51659 [extracellular] -> 3-oxo-all-cis-6,9,12,15,18-tetracosapentaenoyl-CoA [peroxisome] + H+ [peroxisome] + NADH [peroxisome]
   Genes: ACAA1 and EHHADH and HSD17B4

61. (No1) (HMR_2411No1)
   3-oxo-all-cis-6,9,12,15,18-tetracosapentaenoyl-CoA [peroxisome] + CoA [peroxisome] + 1.8769e-05 prot_P09110 [extracellular] + 1.8769e-05 prot_Q9ULV0 [extracellular] -> (4Z,7Z,10Z,13Z,16Z)-docosapentaenoyl-CoA [peroxisome] + acetyl-CoA [peroxisome]
   Genes: ACAA1 and MYO5B

62. (No2) (HMR_2408No2)
   12.8601 prot_Q15067 [extracellular] + pmet_HMR_2408 [peroxisome] -> H2O2 [peroxisome] + trans-2-all-cis-6,9,12,15,18-tetracosahexaenoyl-CoA [peroxisome]
   Genes: ACOX1

63. (arm) (arm_HMR_2423)
   H+ + linoleoyl-CoA + malonyl-CoA -> pmet_HMR_2423  (cytosol)
   Genes: ELOVL5 or ELOVL1 or ELOVL7 or ELOVL6 or ELOVL2

64. (No1) (HMR_2423No1)
   0.00010288 prot_Q9NYP7 [extracellular] + pmet_HMR_2423 [cytosol] -> 3-oxoeicosa-cis,cis-11,14-dienoyl-CoA [cytosol] + CO2 [cytosol] + CoA [cytosol]
   Genes: ELOVL5

65. (No1) (HMR_2426No1)
   3-oxoeicosa-cis,cis-11,14-dienoyl-CoA [cytosol] + H+ [cytosol] + NADPH [cytosol] + 4.7893e-05 prot_Q53GQ0 [extracellular] -> (3S)-hydroxy-eicosa-cis,cis-11,14-dienoyl-CoA [cytosol] + NADP+ [cytosol]
   Genes: HSD17B12

66. (arm) (arm_HMR_2428)
   (3S)-hydroxy-eicosa-cis,cis-11,14-dienoyl-CoA -> pmet_HMR_2428  (cytosol)
   Genes: HACD3 or HIGD2A or HACD1 or HACD2

67. (No1) (HMR_2428No1)
   6.6138e-11 prot_Q9P035 [extracellular] + pmet_HMR_2428 [cytosol] -> H2O [cytosol] + trans,cis,cis-2,11,14-eicosatrienoyl-CoA [cytosol]
   Genes: HACD3

68. (No1) (HMR_2430No1)
   H+ [cytosol] + NADPH [cytosol] + trans,cis,cis-2,11,14-eicosatrienoyl-CoA [cytosol] + 0.0016244 prot_Q9NZ01 [extracellular] -> (11Z,14Z)-eicosadienoyl-CoA [cytosol] + NADP+ [cytosol]
   Genes: TECR

69. (arm) (arm_HMR_2433)
   (11Z,14Z)-eicosadienoyl-CoA + H+ + malonyl-CoA -> pmet_HMR_2433  (cytosol)
   Genes: ELOVL5 or ELOVL1 or ELOVL7 or ELOVL6 or ELOVL2

70. (No1) (HMR_2433No1)
   0.00010288 prot_Q9NYP7 [extracellular] + pmet_HMR_2433 [cytosol] -> 3-oxodocasa-cis,cis-13,16-dienoyl-CoA [cytosol] + CO2 [cytosol] + CoA [cytosol]
   Genes: ELOVL5

71. (No1) (HMR_2434No1)
   3-oxodocasa-cis,cis-13,16-dienoyl-CoA [cytosol] + H+ [cytosol] + NADPH [cytosol] + 4.7893e-05 prot_Q53GQ0 [extracellular] -> (3S)-hydroxy-docasa-cis,cis-13,16-dienoyl-CoA [cytosol] + NADP+ [cytosol]
   Genes: HSD17B12

72. (arm) (arm_HMR_2435)
   (3S)-hydroxy-docasa-cis,cis-13,16-dienoyl-CoA -> pmet_HMR_2435  (cytosol)
   Genes: HACD3 or HIGD2A or HACD1 or HACD2

73. (No1) (HMR_2435No1)
   6.6138e-11 prot_Q9P035 [extracellular] + pmet_HMR_2435 [cytosol] -> H2O [cytosol] + trans,cis,cis-2,13,16-docasatrienoyl-CoA [cytosol]
   Genes: HACD3

74. (No1) (HMR_2436No1)
   H+ [cytosol] + NADPH [cytosol] + trans,cis,cis-2,13,16-docasatrienoyl-CoA [cytosol] + 0.0016244 prot_Q9NZ01 [extracellular] -> (13Z,16Z)-docosadienoyl-CoA [cytosol] + NADP+ [cytosol]
   Genes: TECR

75. (No2) (HMR_2435No2)
   6.6138e-11 prot_Q9BW72 [extracellular] + pmet_HMR_2435 [cytosol] -> H2O [cytosol] + trans,cis,cis-2,13,16-docasatrienoyl-CoA [cytosol]
   Genes: HIGD2A

76. (No3) (HMR_2435No3)
   6.6138e-11 prot_B0YJ81 [extracellular] + pmet_HMR_2435 [cytosol] -> H2O [cytosol] + trans,cis,cis-2,13,16-docasatrienoyl-CoA [cytosol]
   Genes: HACD1

77. (No4) (HMR_2435No4)
   6.6138e-11 prot_Q6Y1H2 [extracellular] + pmet_HMR_2435 [cytosol] -> H2O [cytosol] + trans,cis,cis-2,13,16-docasatrienoyl-CoA [cytosol]
   Genes: HACD2

78. (No2) (HMR_2433No2)
   0.00010288 prot_Q9BW60 [extracellular] + pmet_HMR_2433 [cytosol] -> 3-oxodocasa-cis,cis-13,16-dienoyl-CoA [cytosol] + CO2 [cytosol] + CoA [cytosol]
   Genes: ELOVL1

79. (No3) (HMR_2433No3)
   0.00010288 prot_A1L3X0 [extracellular] + pmet_HMR_2433 [cytosol] -> 3-oxodocasa-cis,cis-13,16-dienoyl-CoA [cytosol] + CO2 [cytosol] + CoA [cytosol]
   Genes: ELOVL7

80. (No4) (HMR_2433No4)
   0.00010288 prot_Q9H5J4 [extracellular] + pmet_HMR_2433 [cytosol] -> 3-oxodocasa-cis,cis-13,16-dienoyl-CoA [cytosol] + CO2 [cytosol] + CoA [cytosol]
   Genes: ELOVL6

81. (No5) (HMR_2433No5)
   0.00010288 prot_Q9NXB9 [extracellular] + pmet_HMR_2433 [cytosol] -> 3-oxodocasa-cis,cis-13,16-dienoyl-CoA [cytosol] + CO2 [cytosol] + CoA [cytosol]
   Genes: ELOVL2

82. (No2) (HMR_2428No2)
   6.6138e-11 prot_Q9BW72 [extracellular] + pmet_HMR_2428 [cytosol] -> H2O [cytosol] + trans,cis,cis-2,11,14-eicosatrienoyl-CoA [cytosol]
   Genes: HIGD2A

83. (No3) (HMR_2428No3)
   6.6138e-11 prot_B0YJ81 [extracellular] + pmet_HMR_2428 [cytosol] -> H2O [cytosol] + trans,cis,cis-2,11,14-eicosatrienoyl-CoA [cytosol]
   Genes: HACD1

84. (No4) (HMR_2428No4)
   6.6138e-11 prot_Q6Y1H2 [extracellular] + pmet_HMR_2428 [cytosol] -> H2O [cytosol] + trans,cis,cis-2,11,14-eicosatrienoyl-CoA [cytosol]
   Genes: HACD2

85. (No2) (HMR_2423No2)
   0.00010288 prot_Q9BW60 [extracellular] + pmet_HMR_2423 [cytosol] -> 3-oxoeicosa-cis,cis-11,14-dienoyl-CoA [cytosol] + CO2 [cytosol] + CoA [cytosol]
   Genes: ELOVL1

86. (No3) (HMR_2423No3)
   0.00010288 prot_A1L3X0 [extracellular] + pmet_HMR_2423 [cytosol] -> 3-oxoeicosa-cis,cis-11,14-dienoyl-CoA [cytosol] + CO2 [cytosol] + CoA [cytosol]
   Genes: ELOVL7

87. (No4) (HMR_2423No4)
   0.00010288 prot_Q9H5J4 [extracellular] + pmet_HMR_2423 [cytosol] -> 3-oxoeicosa-cis,cis-11,14-dienoyl-CoA [cytosol] + CO2 [cytosol] + CoA [cytosol]
   Genes: ELOVL6

88. (No5) (HMR_2423No5)
   0.00010288 prot_Q9NXB9 [extracellular] + pmet_HMR_2423 [cytosol] -> 3-oxoeicosa-cis,cis-11,14-dienoyl-CoA [cytosol] + CO2 [cytosol] + CoA [cytosol]
   Genes: ELOVL2

89. (arm) (arm_HMR_3452)
   FAD + gamma-linolenoyl-CoA -> pmet_HMR_3452  (mitochondria)
   Genes: ACADVL or ACADM or ACAD9

90. (No1) (HMR_3452No1)
   6.825e-06 prot_P49748 [extracellular] + pmet_HMR_3452 [mitochondria] -> (2E,6Z,9Z,12Z)-octadecatetraenoyl-CoA [mitochondria] + FADH2 [mitochondria]
   Genes: ACADVL

91. (No1) (HMR_3453No1)
   (2E,6Z,9Z,12Z)-octadecatetraenoyl-CoA [mitochondria] + H2O [mitochondria] + 4.9017e-08 prot_P30084 [extracellular] + 4.9017e-08 prot_P40939 [extracellular] + 4.9017e-08 prot_Q08426 [extracellular] -> 3(S)-hydroxy-(6Z,9Z,12Z)-octadecatrienoyl-CoA [mitochondria]
   Genes: HADHA and EHHADH and ECHS1

92. (No1) (HMR_3454No1)
   3(S)-hydroxy-(6Z,9Z,12Z)-octadecatrienoyl-CoA [mitochondria] + NAD+ [mitochondria] + 1.5288e-07 prot_P40939 [extracellular] + 1.5288e-07 prot_Q16836 [extracellular] + 1.5288e-07 prot_Q99714 [extracellular] -> 3-oxo-(6Z,9Z,12Z)-octadecatrienoyl-CoA [mitochondria] + H+ [mitochondria] + NADH [mitochondria]
   Genes: HSD17B10 and HADHA and HADH

93. (reversible) (No1) (HMR_3454_REVNo1)
   3-oxo-(6Z,9Z,12Z)-octadecatrienoyl-CoA [mitochondria] + H+ [mitochondria] + NADH [mitochondria] + 5.4466e-07 prot_P40939 [extracellular] + 5.4466e-07 prot_Q16836 [extracellular] + 5.4466e-07 prot_Q99714 [extracellular] -> 3(S)-hydroxy-(6Z,9Z,12Z)-octadecatrienoyl-CoA [mitochondria] + NAD+ [mitochondria]
   Genes: HSD17B10 and HADHA and HADH

94. (reversible) (No1) (HMR_3455_REVNo1)
   3-oxo-(6Z,9Z,12Z)-octadecatrienoyl-CoA [mitochondria] + CoA [mitochondria] + 1.8769e-05 prot_P40939 [extracellular] + 1.8769e-05 prot_P42765 [extracellular] + 1.8769e-05 prot_P55084 [extracellular] -> (4Z,7Z,10Z)-hexadecatrienoyl-CoA [mitochondria] + acetyl-CoA [mitochondria]
   Genes: HADHA and HADHB and ACAA2

95. (No1) (HMR_3455No1)
   (4Z,7Z,10Z)-hexadecatrienoyl-CoA [mitochondria] + acetyl-CoA [mitochondria] + 0.00019841 prot_P40939 [extracellular] + 0.00019841 prot_P42765 [extracellular] + 0.00019841 prot_P55084 [extracellular] -> 3-oxo-(6Z,9Z,12Z)-octadecatrienoyl-CoA [mitochondria] + CoA [mitochondria]
   Genes: HADHA and HADHB and ACAA2

96. (arm) (arm_HMR_3456)
   (4Z,7Z,10Z)-hexadecatrienoyl-CoA + O2 -> pmet_HMR_3456  (mitochondria)
   Genes: ACADVL or ACADM or ACAD9

97. (No1) (HMR_3456No1)
   6.825e-06 prot_P49748 [extracellular] + pmet_HMR_3456 [mitochondria] -> (2E,4Z,7Z,10Z)-hexadecatetraenoyl-CoA [mitochondria] + H2O2 [mitochondria]
   Genes: ACADVL

98. (arm) (arm_HMR_3457)
   (2E,4Z,7Z,10Z)-hexadecatetraenoyl-CoA + H+ + NADPH -> pmet_HMR_3457  (mitochondria)
   Genes: DECR1 or DECR2

99. (No1) (HMR_3457No1)
   pmet_HMR_3457 [mitochondria] + 2.924e-05 prot_Q16698 [extracellular] -> (3Z,7Z,10Z)-hexadecatrienoyl-CoA [mitochondria] + NADP+ [mitochondria]
   Genes: DECR1

100. (arm) (arm_HMR_3458)
   (3Z,7Z,10Z)-hexadecatrienoyl-CoA -> pmet_HMR_3458  (mitochondria)
   Genes: ECI1 or ECI2

101. (No1) (HMR_3458No1)
   1.0175e-05 prot_P42126 [extracellular] + pmet_HMR_3458 [mitochondria] -> trans,cis,cis-2,7,10-hexadecatrienoyl-CoA [mitochondria]
   Genes: ECI1

102. (No2) (HMR_3458No2)
   1.0175e-05 prot_O75521 [extracellular] + pmet_HMR_3458 [mitochondria] -> trans,cis,cis-2,7,10-hexadecatrienoyl-CoA [mitochondria]
   Genes: ECI2

103. (reversible) (arm) (arm_HMR_3457_REV)
   (3Z,7Z,10Z)-hexadecatrienoyl-CoA + NADP+ -> pmet_HMR_3457_REV  (mitochondria)
   Genes: DECR1 or DECR2

104. (reversible) (No1) (HMR_3457_REVNo1)
   6.4094e-05 prot_Q16698 [extracellular] + pmet_HMR_3457_REV [mitochondria] -> (2E,4Z,7Z,10Z)-hexadecatetraenoyl-CoA [mitochondria] + H+ [mitochondria] + NADPH [mitochondria]
   Genes: DECR1

105. (reversible) (No2) (HMR_3457_REVNo2)
   6.4094e-05 prot_Q9NUI1 [extracellular] + pmet_HMR_3457_REV [mitochondria] -> (2E,4Z,7Z,10Z)-hexadecatetraenoyl-CoA [mitochondria] + H+ [mitochondria] + NADPH [mitochondria]
   Genes: DECR2

106. (No2) (HMR_3457No2)
   pmet_HMR_3457 [mitochondria] + 2.924e-05 prot_Q9NUI1 [extracellular] -> (3Z,7Z,10Z)-hexadecatrienoyl-CoA [mitochondria] + NADP+ [mitochondria]
   Genes: DECR2

107. (No2) (HMR_3456No2)
   1.4468e-05 prot_P11310 [extracellular] + pmet_HMR_3456 [mitochondria] -> (2E,4Z,7Z,10Z)-hexadecatetraenoyl-CoA [mitochondria] + H2O2 [mitochondria]
   Genes: ACADM

108. (No3) (HMR_3456No3)
   2.8637e-08 prot_Q9H845 [extracellular] + pmet_HMR_3456 [mitochondria] -> (2E,4Z,7Z,10Z)-hexadecatetraenoyl-CoA [mitochondria] + H2O2 [mitochondria]
   Genes: ACAD9

109. (No2) (HMR_3452No2)
   1.4468e-05 prot_P11310 [extracellular] + pmet_HMR_3452 [mitochondria] -> (2E,6Z,9Z,12Z)-octadecatetraenoyl-CoA [mitochondria] + FADH2 [mitochondria]
   Genes: ACADM

110. (No3) (HMR_3452No3)
   2.8637e-08 prot_Q9H845 [extracellular] + pmet_HMR_3452 [mitochondria] -> (2E,6Z,9Z,12Z)-octadecatetraenoyl-CoA [mitochondria] + FADH2 [mitochondria]
   Genes: ACAD9

Genes: FADS2, FADS1, FADS3, ELOVL5, ELOVL1, ELOVL7, ELOVL6, ELOVL2, TECR, HSD17B12, HACD3, HIGD2A, HACD1, HACD2, ACOX3, ACOX1, HADHA, EHHADH, ECI1, ECI2, ACAA1, HSD17B4, MYO5B, ACADVL, ACADM, ACAD9, ECHS1, HSD17B10, HADH, HADHB, ACAA2, DECR1, DECR2